A KEGG organism pathway
Organism: Alcaligenes faecalis JQ135 (Prokaryotes > Bacteria > Betaproteobacteria > Alcaligenes)
The steps and any description are KEGG's general ones. This genome's genes are matched to them by orthology.

Reactions:
- Delta7-Avenasterol => 5-Dehydroavenasterol. Delta7-Avenasterol + 2 Ferrocytochrome b5 + Oxygen + 2 H+ <=> 5-Dehydroavenasterol + 2 Ferricytochrome b5 + 2 H2O (R07486, EC 1.14.19.20). Catalysed by Delta7-sterol 5-desaturase: AFA_01575.
- Episterol => 5-Dehydroepisterol. Episterol + 2 Ferrocytochrome b5 + Oxygen + 2 H+ <=> 5-Dehydroepisterol + 2 Ferricytochrome b5 + 2 H2O (R07491, EC 1.14.19.20). Catalysed by Delta7-sterol 5-desaturase: AFA_01575.
- Lathosterol => 7-Dehydrocholesterol. Lathosterol + 2 Ferrocytochrome b5 + Oxygen + 2 H+ <=> 7-Dehydrocholesterol + 2 Ferricytochrome b5 + 2 H2O (R07215, EC 1.14.19.20). Catalysed by Delta7-sterol 5-desaturase: AFA_01575.
- Episterol => 5,7,24(28)-Ergostatrienol. Episterol + 2 Ferrocytochrome b5 + Oxygen + 2 H+ <=> 5,7,24(28)-Ergostatrienol + 2 Ferricytochrome b5 + 2 H2O (R07505). Catalysed by Delta7-sterol 5-desaturase: AFA_01575.

The pathway described above: Steroid biosynthesis - Alcaligenes faecalis JQ135
KEGG pathway afq00100
Class: Metabolism > Lipid metabolism
